Glutathione metabolism in Escherichia albertii TW07627
Subsystem of AGORA2 Escherichia albertii TW07627, a genome-scale metabolic model of Escherichia albertii TW07627, version 2.01. It holds 9 reactions and 15 genes.

1. Alanyl Aminopeptidase (Cys-Gly), EC 3.4.11.1, 3.4.11.2, 3.4.11.23, 3.4.13.-, 3.4.13.18
   L-cysteinylglycine + H2O → L-cysteine + Glycine  (cytosol)
   Genes: ((g.1841.peg.2987)) or ((g.1841.peg.3603)) or ((g.1841.peg.799 or g.1841.peg.927)) or ((g.1841.peg.2337)) or ((g.1841.peg.2578)) or ((g.1841.peg.4393)) or ((g.1841.peg.237)) or ((g.1841.peg.3342 or g.1841.peg.4393))

2. Gamma-Glutamylcysteine Synthetase, EC 6.3.2.2
   ATP + L-cysteine + L-glutamate → ADP + gamma-L-Glutamyl-L-cysteine + H+ + phosphate  (cytosol)
   Genes: g.1841.peg.843

3. Glutathione Synthetase, EC 6.3.2.3
   ATP + gamma-L-Glutamyl-L-cysteine + Glycine → ADP + Reduced glutathione + H+ + phosphate  (cytosol)
   Genes: g.1841.peg.4650

4. Glutathione Peroxidase, EC 1.11.1.9
   2 Reduced glutathione + Hydrogen peroxide → Oxidized glutathione + 2 H2O  (cytosol)
   Genes: ((g.1841.peg.1867)) or ((g.1841.peg.1867))

5. glutathione disulfide reductase, EC 1.8.1.7
   2 Reduced glutathione + NADP+ ⇌ Oxidized glutathione + H+ + NADPH  (cytosol)
   Genes: g.1841.peg.3020

6. 5-Oxoproline Amidohydrolase (ATP-Hydrolysing) (Ir), EC 3.5.2.9
   5-oxoprolinate + ATP + 2 H2O → ADP + L-glutamate + H+ + phosphate  (cytosol)
   Genes: g.1841.peg.4776

7. (5-Glutamyl)-peptide:amino-acid 5-glutamyltransferase, EC 2.3.2.2
   L-3-Cyanoalanine + L-glutamate + H+ ⇌ gamma-Glutamyl-beta-cyanoalanine + H2O  (cytosol)
   Genes: g.1841.peg.3322

8. (5-Glutamyl)-peptide:amino-acid 5-glutamyltransferase, EC 2.3.2.2
   L-3-Cyanoalanine + L-glutamate + 2 H+ → gamma-Glutamyl-3-aminopropiononitrile + CO2 + H2O  (cytosol)
   Genes: g.1841.peg.3322

9. Gamma-glutamyltransferase, EC 2.3.2.2
   L-cysteinylglycine + L-glutamate → Reduced glutathione + H2O  (cytosol)
   Genes: g.1841.peg.3322